bin31.mdl (vicru93/Community-scale-metabolic-modelling-in-AD), a genome-scale metabolic model of an organism or community that the file does not name: subsystems with one or two reactions
The model file names no subsystems; reactions are grouped by the subsystem or pathway that their identifiers have in BiGG, VMH, KEGG or MetaCyc, so a group may be only a fragment of its pathway.

Amino Acid Metabolism
- H2O + gly-asp-L ⇌ Glycine + L-Aspartate in the cytosol. aminopeptidase (EC 3.4.13.18), encoded by (bin31_SPAdes_re-assembly_contigs.fa_assembly.RAST.CDS.2128_mRNA and bin31_SPAdes_re-assembly_contigs.fa_assembly.RAST.CDS.2128) or (bin31_SPAdes_re-assembly_contigs.fa_assembly.RAST.CDS.1546 and bin31_SPAdes_re-assembly_contigs.fa_assembly.RAST.CDS.1546_mRNA).
- H2O + gly-glu-L ⇌ L-Glutamate + Glycine in the cytosol. methionyl aminopeptidase, encoded by (bin31_SPAdes_re-assembly_contigs.fa_assembly.RAST.CDS.2128_mRNA and bin31_SPAdes_re-assembly_contigs.fa_assembly.RAST.CDS.2128) or (bin31_SPAdes_re-assembly_contigs.fa_assembly.RAST.CDS.1546 and bin31_SPAdes_re-assembly_contigs.fa_assembly.RAST.CDS.1546_mRNA).

superpathway of (Kdo)2-lipid A biosynthesis
- D-Arabinose5-phosphate ⇌ D-Ribulose5-phosphate in the cytosol. D-arabinose-5-phosphate aldose-ketose-isomerase (EC 5.3.1.13), encoded by bin31_SPAdes_re-assembly_contigs.fa_assembly.RAST.CDS.2081_mRNA and bin31_SPAdes_re-assembly_contigs.fa_assembly.RAST.CDS.2081.

Taurine and hypotaurine metabolism
- ATP + Acetate ⇌ ADP + Acetylphosphate in the cytosol. ATP:acetate phosphotransferase (EC 2.7.2.1, 2.7.2.15), encoded by bin31_SPAdes_re-assembly_contigs.fa_assembly.RAST.CDS.1045_mRNA and bin31_SPAdes_re-assembly_contigs.fa_assembly.RAST.CDS.1045.
- Phosphate + Acetyl-CoA ⇌ CoA + Acetylphosphate in the cytosol. acetyl-CoA:phosphate acetyltransferase (EC 2.3.1.8), encoded by bin31_SPAdes_re-assembly_contigs.fa_assembly.RAST.CDS.1046 and bin31_SPAdes_re-assembly_contigs.fa_assembly.RAST.CDS.1046_mRNA.

2-deoxy-D-glucose 6-phosphate degradation
- NAD + 2-Deoxy-D-gluconate ⇌ NADH + H+ + 3-Dehydro-2-deoxy-D-gluconate in the cytosol. 2-deoxy-D-gluconate 3-dehydrogenase (EC 1.1.1.125), encoded by bin31_SPAdes_re-assembly_contigs.fa_assembly.RAST.CDS.807.

Inositol phosphate metabolism
- H2O + Inositol 1-phosphate → Phosphate + L-Inositol in the cytosol. 1D-myo-Inositol 1-phosphate phosphohydrolase (EC 3.1.3.25), encoded by bin31_SPAdes_re-assembly_contigs.fa_assembly.RAST.CDS.1437_mRNA and bin31_SPAdes_re-assembly_contigs.fa_assembly.RAST.CDS.1437.
- H2O + Inositol 4-phosphate → Phosphate + L-Inositol in the cytosol. 1D-myo-Inositol 4-phosphate phosphohydrolase (EC 3.1.3.25), encoded by bin31_SPAdes_re-assembly_contigs.fa_assembly.RAST.CDS.1437_mRNA and bin31_SPAdes_re-assembly_contigs.fa_assembly.RAST.CDS.1437.

Selenoamino acid metabolism
- H2O + ATP + Selenomethionine → Phosphate + PPi + H+ + Se-Adenosylselenomethionine in the cytosol. ATP:L-selenomethione S-adenosyltransferase (EC 2.5.1.6), encoded by bin31_SPAdes_re-assembly_contigs.fa_assembly.RAST.CDS.797 and bin31_SPAdes_re-assembly_contigs.fa_assembly.RAST.CDS.797_mRNA.

poly(ribitol phosphate) wall teichoic acid biosynthesis I (B. subtilis)
- UDP-N-acetyl-D-mannosamine + Undecaprenyl diphospho N-acetyl-glucosamine ⇌ UDP + N-Acetyl-beta-D-mannosaminyl-1,4-N-acetyl-D- glucosaminyldiphosphoundecaprenol in the cytosol. UDP-N-acetyl-D-mannosamine:N-acetyl-beta-D-glucosaminyldiphosphoundecaprenol beta-1,4-N-acetylmannosaminyltransferase (EC 2.4.1.187), encoded by bin31_SPAdes_re-assembly_contigs.fa_assembly.RAST.CDS.29 and bin31_SPAdes_re-assembly_contigs.fa_assembly.RAST.CDS.29_mRNA.

Cyanoamino acid metabolism
- L-Glutamate + L-3-Cyanoalanine ⇌ H2O + gamma-Glutamyl-beta-cyanoalanine in the cytosol. (5-Glutamyl)-peptide:amino-acid 5-glutamyltransferase (EC 2.3.2.2), encoded by bin31_SPAdes_re-assembly_contigs.fa_assembly.RAST.CDS.1981.

L-lysine biosynthesis I
- Pyruvate + L-Aspartate4-semialdehyde → 2 H2O + H+ + Dihydrodipicolinate in the cytosol. L-Aspartate-4-semialdehyde hydro-lyase (adding pyruvate and cyclizing) (EC 4.2.1.52), encoded by bin31_SPAdes_re-assembly_contigs.fa_assembly.RAST.CDS.221_mRNA and bin31_SPAdes_re-assembly_contigs.fa_assembly.RAST.CDS.221.

Carbon fixation in photosynthetic organisms
- Sedoheptulose 1,7-bisphosphate ⇌ Glycerone-phosphate + D-Erythrose4-phosphate in the cytosol. Sedoheptulose 1,7-bisphosphate D-glyceraldehyde-3-phosphate-lyase (EC 4.1.2.13, 4.1.2.-), encoded by bin31_SPAdes_re-assembly_contigs.fa_assembly.RAST.CDS.766 and bin31_SPAdes_re-assembly_contigs.fa_assembly.RAST.CDS.766_mRNA.
- D-fructose-6-phosphate + Glyceraldehyde3-phosphate ⇌ D-Xylulose5-phosphate + D-Erythrose4-phosphate in the cytosol. D-Fructose 6-phosphate:D-glyceraldehyde-3-phosphate glycolaldehyde transferase (EC 2.2.1.1), encoded by (bin31_SPAdes_re-assembly_contigs.fa_assembly.RAST.CDS.1375_mRNA and bin31_SPAdes_re-assembly_contigs.fa_assembly.RAST.CDS.1375) or (bin31_SPAdes_re-assembly_contigs.fa_assembly.RAST.CDS.1376 and bin31_SPAdes_re-assembly_contigs.fa_assembly.RAST.CDS.1376_mRNA and bin31_SPAdes_re-assembly_contigs.fa_assembly.RAST.CDS.2089 and bin31_SPAdes_re-assembly_contigs.fa_assembly.RAST.CDS.2089_mRNA).

Sulfur metabolism
- APS + trdrd → AMP + H+ + Sulfite + trdox in the cytosol. AMP,sulfite:thioredoxin-disulfide oxidoreductase(adenosine-5'-phosphosulfate-forming) (EC 1.8.4.10), encoded by bin31_SPAdes_re-assembly_contigs.fa_assembly.RAST.CDS.714_mRNA and bin31_SPAdes_re-assembly_contigs.fa_assembly.RAST.CDS.714.
- 3-phosphoadenylylsulfate + trdrd → Adenosine 3-5-bisphosphate + H+ + Sulfite + trdox in the cytosol. adenosine 3',5'-bisphosphate,sulfite:oxidized-thioredoxin oxidoreductase (3'-phosphoadenosine-5'-phosphosulfate -forming) (EC 1.8.4.8), encoded by (bin31_SPAdes_re-assembly_contigs.fa_assembly.RAST.CDS.232 and bin31_SPAdes_re-assembly_contigs.fa_assembly.RAST.CDS.2269) or (bin31_SPAdes_re-assembly_contigs.fa_assembly.RAST.CDS.714_mRNA and bin31_SPAdes_re-assembly_contigs.fa_assembly.RAST.CDS.714).

Purine and Pyrimidine Biosynthesis
- H+ + dATP + GMP ⇌ GDP + dADP in the cytosol. guanylate kinase (GMP:dATP), encoded by bin31_SPAdes_re-assembly_contigs.fa_assembly.RAST.CDS.674_mRNA and bin31_SPAdes_re-assembly_contigs.fa_assembly.RAST.CDS.674.

Lipoic acid metabolism
- ATP + Lipoate → PPi + Lipoyl-AMP in the cytosol. ATP:lipoate adenylyltransferase (EC 2.7.7.63), encoded by bin31_SPAdes_re-assembly_contigs.fa_assembly.RAST.CDS.1602 and bin31_SPAdes_re-assembly_contigs.fa_assembly.RAST.CDS.1602_mRNA.
- ATP + (R)-Lipoic acid → PPi + Lipoyl-AMP in the cytosol. ATP:lipoate adenylyltransferase (EC 2.7.7.63), encoded by bin31_SPAdes_re-assembly_contigs.fa_assembly.RAST.CDS.1602 and bin31_SPAdes_re-assembly_contigs.fa_assembly.RAST.CDS.1602_mRNA.

Biotin metabolism
- ATP + BIOT → PPi + Biotinyl-5-AMP in the cytosol. Biotin:CoA ligase (AMP-forming) (EC 6.3.4.9, 6.3.4.11, 6.2.1.11, 6.3.4.10, 6.3.4.15), encoded by bin31_SPAdes_re-assembly_contigs.fa_assembly.RAST.CDS.2390.
- Biotinyl-5-AMP + Apo-[carboxylase] ⇌ AMP + H+ + Holo-[carboxylase] in the cytosol. Biotinyl-5'-AMP:apo-[carboxylase] ligase (AMP-forming) (EC 6.3.4.15, 6.3.4.9, 6.3.4.11, 6.3.4.10), encoded by bin31_SPAdes_re-assembly_contigs.fa_assembly.RAST.CDS.2390.

superoxide radicals degradation
- O2 + H2O2 → 2 H+ + 2 O2- in the cytosol. Superoxide:superoxide oxidoreductase (EC 1.15.1.1), encoded by bin31_SPAdes_re-assembly_contigs.fa_assembly.RAST.CDS.1672_mRNA and bin31_SPAdes_re-assembly_contigs.fa_assembly.RAST.CDS.1672.

Murein Recycling
- H2O + UDP-N-acetylmuramoyl-L-alanyl-D-gamma-glutamyl-meso-2,6-diaminopimelate-D-alanine ⇌ D-Alanine + UDP-N-acetylmuramoyl-L-alanyl-D-gamma-glutamyl-meso-2-6-diaminopimelate in the cytosol. UDP-N-acetylmuramoyl-L-alanyl-D-gamma-glutamyl-meso-2,6-diaminopimelate-D-alanine L,D-carboxypeptidase, encoded by bin31_SPAdes_re-assembly_contigs.fa_assembly.RAST.CDS.2315_mRNA and bin31_SPAdes_re-assembly_contigs.fa_assembly.RAST.CDS.2315.

Lysine degradation
- L-Lysine ⇌ L-beta-Lysine in the cytosol. L-Lysine 2,3-aminomutase (EC 5.4.3.2), encoded by bin31_SPAdes_re-assembly_contigs.fa_assembly.RAST.CDS.1175 and bin31_SPAdes_re-assembly_contigs.fa_assembly.RAST.CDS.1869_mRNA and bin31_SPAdes_re-assembly_contigs.fa_assembly.RAST.CDS.267 and bin31_SPAdes_re-assembly_contigs.fa_assembly.RAST.CDS.267_mRNA and bin31_SPAdes_re-assembly_contigs.fa_assembly.RAST.CDS.1869 and bin31_SPAdes_re-assembly_contigs.fa_assembly.RAST.CDS.1175_mRNA.
- 2-Oxo-6-aminocaproate → H2O + H+ + delta1-Piperideine-2-carboxylate in the cytosol. 6-Amino-2-oxohexanoate cyclation, no gene assigned.

Respiration
- ATP + Phosphate ⇌ ADP + PPi in the cytosol. polyphosphate kinase (EC 2.7.4.1), encoded by bin31_SPAdes_re-assembly_contigs.fa_assembly.RAST.CDS.659 and bin31_SPAdes_re-assembly_contigs.fa_assembly.RAST.CDS.659_mRNA.
- ATP + PPi + H+ ⇌ ADP + Triphosphate in the cytosol. polyphosphate kinase (EC 2.7.4.1), encoded by bin31_SPAdes_re-assembly_contigs.fa_assembly.RAST.CDS.659 and bin31_SPAdes_re-assembly_contigs.fa_assembly.RAST.CDS.659_mRNA.

Glyoxylate and dicarboxylate metabolism
- 2 H2O + O2 → 2 H2O2 in the cytosol. hydrogen-peroxide:hydrogen-peroxide oxidoreductase (EC 1.11.1.6, 1.11.1.21), encoded by bin31_SPAdes_re-assembly_contigs.fa_assembly.RAST.CDS.262_mRNA and bin31_SPAdes_re-assembly_contigs.fa_assembly.RAST.CDS.262.
- H2O + 2-Phosphoglycolate → Phosphate + Glycolate in the cytosol. 2-Phosphoglycolate phosphohydrolase (EC 3.1.3.18), encoded by bin31_SPAdes_re-assembly_contigs.fa_assembly.RAST.CDS.961 and bin31_SPAdes_re-assembly_contigs.fa_assembly.RAST.CDS.961_mRNA.

rubber biosynthesis
- Isopentenyldiphosphate + Farnesyldiphosphate → PPi + H+ + trans,trans,cis-Geranylgeranyl diphosphate in the cytosol. Farnesyl diphosphate:Isopentenyl diphosphate farnesyl cistransferase (EC 2.5.1.-), encoded by bin31_SPAdes_re-assembly_contigs.fa_assembly.RAST.CDS.178_mRNA and bin31_SPAdes_re-assembly_contigs.fa_assembly.RAST.CDS.178.

Fatty acid activation
- ATP + CoA + hexadecenoate → PPi + AMP + Hexadecenoyl-CoA in the cytosol. fatty-acid--CoA ligase (hexadecenoate), peroxisomal, encoded by bin31_SPAdes_re-assembly_contigs.fa_assembly.RAST.CDS.1398_mRNA and bin31_SPAdes_re-assembly_contigs.fa_assembly.RAST.CDS.1671 and bin31_SPAdes_re-assembly_contigs.fa_assembly.RAST.CDS.1143 and bin31_SPAdes_re-assembly_contigs.fa_assembly.RAST.CDS.1671_mRNA and bin31_SPAdes_re-assembly_contigs.fa_assembly.RAST.CDS.1143_mRNA and bin31_SPAdes_re-assembly_contigs.fa_assembly.RAST.CDS.1398 and bin31_SPAdes_re-assembly_contigs.fa_assembly.RAST.CDS.354 and bin31_SPAdes_re-assembly_contigs.fa_assembly.RAST.CDS.354_mRNA.
- ATP + CoA + octadecenoate → PPi + AMP + Octadecenoyl-CoA in the cytosol. fatty-acid--CoA ligase (octadecenoate), encoded by bin31_SPAdes_re-assembly_contigs.fa_assembly.RAST.CDS.1398_mRNA and bin31_SPAdes_re-assembly_contigs.fa_assembly.RAST.CDS.1671 and bin31_SPAdes_re-assembly_contigs.fa_assembly.RAST.CDS.1143 and bin31_SPAdes_re-assembly_contigs.fa_assembly.RAST.CDS.1671_mRNA and bin31_SPAdes_re-assembly_contigs.fa_assembly.RAST.CDS.1143_mRNA and bin31_SPAdes_re-assembly_contigs.fa_assembly.RAST.CDS.1398 and bin31_SPAdes_re-assembly_contigs.fa_assembly.RAST.CDS.354 and bin31_SPAdes_re-assembly_contigs.fa_assembly.RAST.CDS.354_mRNA.

heterolactic fermentation
- NAD + 6-Phospho-D-gluconate → NADH + CO2 + D-Ribulose5-phosphate in the cytosol. rxn11040 (EC 1.1.1.44, 1.1.1.343), encoded by bin31_SPAdes_re-assembly_contigs.fa_assembly.RAST.CDS.1493 and bin31_SPAdes_re-assembly_contigs.fa_assembly.RAST.CDS.1493_mRNA.

Thiamine metabolism
- ATP + Thiamin → AMP + TPP + H+ in the cytosol. ATP:thiamine diphosphotransferase (EC 2.7.6.2), encoded by bin31_SPAdes_re-assembly_contigs.fa_assembly.RAST.CDS.255_mRNA and bin31_SPAdes_re-assembly_contigs.fa_assembly.RAST.CDS.255.
- Pyruvate + H+ + Glyceraldehyde3-phosphate → CO2 + 1-deoxy-D-xylulose5-phosphate in the cytosol. 1-Deoxy-D-xylulose-5-phosphate pyruvate-lyase (carboxylating) (EC 2.2.1.7), encoded by bin31_SPAdes_re-assembly_contigs.fa_assembly.RAST.CDS.2094_mRNA and bin31_SPAdes_re-assembly_contigs.fa_assembly.RAST.CDS.2094 and bin31_SPAdes_re-assembly_contigs.fa_assembly.RAST.CDS.1784_mRNA and bin31_SPAdes_re-assembly_contigs.fa_assembly.RAST.CDS.1784.

Butanoate metabolism
- ATP + CoA + Acetoacetate → PPi + AMP + H+ + Acetoacetyl-CoA in the cytosol. Acetoacetate:CoA ligase (AMP-forming) (EC 6.2.1.16), encoded by bin31_SPAdes_re-assembly_contigs.fa_assembly.RAST.CDS.1398_mRNA and bin31_SPAdes_re-assembly_contigs.fa_assembly.RAST.CDS.1671 and bin31_SPAdes_re-assembly_contigs.fa_assembly.RAST.CDS.1143 and bin31_SPAdes_re-assembly_contigs.fa_assembly.RAST.CDS.1671_mRNA and bin31_SPAdes_re-assembly_contigs.fa_assembly.RAST.CDS.1143_mRNA and bin31_SPAdes_re-assembly_contigs.fa_assembly.RAST.CDS.1398 and bin31_SPAdes_re-assembly_contigs.fa_assembly.RAST.CDS.354 and bin31_SPAdes_re-assembly_contigs.fa_assembly.RAST.CDS.354_mRNA.
- Phosphate + Butyryl-CoA → CoA + Butanoylphosphate in the cytosol. butanoyl-CoA:phosphate butanoyltransferase (EC 2.3.1.19), encoded by bin31_SPAdes_re-assembly_contigs.fa_assembly.RAST.CDS.2285 and bin31_SPAdes_re-assembly_contigs.fa_assembly.RAST.CDS.2285_mRNA.

Transport, Vacuolar
- Phosphate [cytosol] + H+ [cytosol] → Phosphate [extracellular space] + H+ [extracellular space]. Inorganic phosphate transporter (EC 2.A.20.-.-), encoded by bin31_SPAdes_re-assembly_contigs.fa_assembly.RAST.CDS.858_mRNA and bin31_SPAdes_re-assembly_contigs.fa_assembly.RAST.CDS.858.

trehalose degradation III
- Phosphate + Trehalose 6-phosphate ⇌ D-glucose-6-phosphate + beta-D-Glucose 1-phosphate in the cytosol. trehalose 6-phosphate:phosphate b-D-glucosyltransferase (EC 2.4.1.216), encoded by bin31_SPAdes_re-assembly_contigs.fa_assembly.RAST.CDS.1106_mRNA and bin31_SPAdes_re-assembly_contigs.fa_assembly.RAST.CDS.1106.

acetoin degradation
- NAD + CoA + ACTN ⇌ NADH + Acetyl-CoA + H+ + Acetaldehyde in the cytosol. acetyl-CoA:acetoin O-acetyltransferase (EC 2.3.1.190), encoded by bin31_SPAdes_re-assembly_contigs.fa_assembly.RAST.CDS.683 and bin31_SPAdes_re-assembly_contigs.fa_assembly.RAST.CDS.2130.

enterobacterial common antigen biosynthesis
- UDP-N-acetylglucosamine + Undecaprenylphosphate ⇌ UMP + Undecaprenyl diphospho N-acetyl-glucosamine in the cytosol. UDP-N-acetyl-D-glucosamine:undecaprenyl-phosphate N-acetyl-D-glucosamine phosphotransferase (EC 2.7.8.33), encoded by bin31_SPAdes_re-assembly_contigs.fa_assembly.RAST.CDS.43_mRNA and bin31_SPAdes_re-assembly_contigs.fa_assembly.RAST.CDS.43.

hydrogen oxidation III (anaerobic, NADP)
- NADP + H2 → NADPH + H+ in the cytosol. hydrogen:NADP+ oxidoreductase (EC 1.12.1.3), encoded by bin31_SPAdes_re-assembly_contigs.fa_assembly.RAST.CDS.1851 and bin31_SPAdes_re-assembly_contigs.fa_assembly.RAST.CDS.1935.

beta-Alanine metabolism
- L-Aspartate + H+ → CO2 + beta-Alanine in the cytosol. L-aspartate 1-carboxy-lyase (beta-alanine-forming) (EC 4.1.1.15, 4.1.1.11), encoded by bin31_SPAdes_re-assembly_contigs.fa_assembly.RAST.CDS.1027 and bin31_SPAdes_re-assembly_contigs.fa_assembly.RAST.CDS.1027_mRNA.
- ATP + beta-Alanine + Pantoate → PPi + AMP + 2 H+ + PAN in the cytosol. (R)-Pantoate:beta-alanine ligase (AMP-forming) (EC 6.3.2.1), encoded by bin31_SPAdes_re-assembly_contigs.fa_assembly.RAST.CDS.1028_mRNA and bin31_SPAdes_re-assembly_contigs.fa_assembly.RAST.CDS.1028.

long-chain fatty acid activation
- ATP + CoA + ocdca → PPi + AMP + H+ + strcoa in the cytosol. acyl-coenzyme A ligase (EC 6.2.1.3), encoded by bin31_SPAdes_re-assembly_contigs.fa_assembly.RAST.CDS.1398_mRNA and bin31_SPAdes_re-assembly_contigs.fa_assembly.RAST.CDS.1671 and bin31_SPAdes_re-assembly_contigs.fa_assembly.RAST.CDS.1143 and bin31_SPAdes_re-assembly_contigs.fa_assembly.RAST.CDS.1671_mRNA and bin31_SPAdes_re-assembly_contigs.fa_assembly.RAST.CDS.1143_mRNA and bin31_SPAdes_re-assembly_contigs.fa_assembly.RAST.CDS.1398 and bin31_SPAdes_re-assembly_contigs.fa_assembly.RAST.CDS.354 and bin31_SPAdes_re-assembly_contigs.fa_assembly.RAST.CDS.354_mRNA.
- ATP + CoA + Myristic acid → PPi + AMP + H+ + Myristoyl-CoA in the cytosol. acyl-coenzyme A ligase (EC 6.2.1.3), encoded by bin31_SPAdes_re-assembly_contigs.fa_assembly.RAST.CDS.1398_mRNA and bin31_SPAdes_re-assembly_contigs.fa_assembly.RAST.CDS.1671 and bin31_SPAdes_re-assembly_contigs.fa_assembly.RAST.CDS.1143 and bin31_SPAdes_re-assembly_contigs.fa_assembly.RAST.CDS.1671_mRNA and bin31_SPAdes_re-assembly_contigs.fa_assembly.RAST.CDS.1143_mRNA and bin31_SPAdes_re-assembly_contigs.fa_assembly.RAST.CDS.1398 and bin31_SPAdes_re-assembly_contigs.fa_assembly.RAST.CDS.354 and bin31_SPAdes_re-assembly_contigs.fa_assembly.RAST.CDS.354_mRNA.

TCA cycle
- NAD + Dihydrolipoamide ⇌ NADH + H+ + Lipoamide in the cytosol. Dihydrolipoamide:NAD+ oxidoreductase (EC 1.8.1.4), encoded by bin31_SPAdes_re-assembly_contigs.fa_assembly.RAST.CDS.1055 or bin31_SPAdes_re-assembly_contigs.fa_assembly.RAST.CDS.1055.

Caprolactam degradation
- H2O + 2-Oxepanone ⇌ H+ + 6-Hydroxyhexanoate in the cytosol. epsilon-Caprolactone lactonohydrolase (EC 3.1.1.-, 3.1.1.17), encoded by bin31_SPAdes_re-assembly_contigs.fa_assembly.RAST.CDS.1516 and bin31_SPAdes_re-assembly_contigs.fa_assembly.RAST.CDS.1516_mRNA and bin31_SPAdes_re-assembly_contigs.fa_assembly.RAST.CDS.462_mRNA and bin31_SPAdes_re-assembly_contigs.fa_assembly.RAST.CDS.462.

trehalose biosynthesis I
- UDP-glucose + D-glucose-6-phosphate ⇌ UDP + Trehalose 6-phosphate in the cytosol. UDPglucose:D-glucose-6-phosphate 1-alpha-D-glucosyltransferase (EC 2.4.1.15), encoded by bin31_SPAdes_re-assembly_contigs.fa_assembly.RAST.CDS.1425.

Nucleotide Metabolism
- AMP + Triphosphate ⇌ ADP + PPi in the cytosol. adenylate kinase (Inorganic triphosphate), encoded by bin31_SPAdes_re-assembly_contigs.fa_assembly.RAST.CDS.2056 and bin31_SPAdes_re-assembly_contigs.fa_assembly.RAST.CDS.2056_mRNA.

Aminobenzoate degradation
- H2O + 4-Nitrophenyl phosphate → Phosphate + PNP in the cytosol. 4-Nitrophenyl phosphate phosphohydrolase (EC 3.1.3.1, 3.1.3.2, 3.1.3.41), encoded by bin31_SPAdes_re-assembly_contigs.fa_assembly.RAST.CDS.1913 and bin31_SPAdes_re-assembly_contigs.fa_assembly.RAST.CDS.706 and bin31_SPAdes_re-assembly_contigs.fa_assembly.RAST.CDS.706_mRNA.

9-decynoate biosynthesis
- ATP + Decanoate + ACP → PPi + AMP + H+ + Decanoyl-ACP in the cytosol. acyl-[acyl-carrier-protein] synthetase  (n-C10:0) (EC 6.2.1.20), encoded by bin31_SPAdes_re-assembly_contigs.fa_assembly.RAST.CDS.1903 and bin31_SPAdes_re-assembly_contigs.fa_assembly.RAST.CDS.749_mRNA and bin31_SPAdes_re-assembly_contigs.fa_assembly.RAST.CDS.749 and bin31_SPAdes_re-assembly_contigs.fa_assembly.RAST.CDS.1903_mRNA.

Cofactor and Prosthetic Group Metabolism
- H2O2 + trdrd → 2 H2O + trdox in the cytosol. hydrogen peroxide reductase (thioredoxin) (EC 1.11.1.-), encoded by bin31_SPAdes_re-assembly_contigs.fa_assembly.RAST.CDS.1359 and bin31_SPAdes_re-assembly_contigs.fa_assembly.RAST.CDS.2176_mRNA and bin31_SPAdes_re-assembly_contigs.fa_assembly.RAST.CDS.2176 and bin31_SPAdes_re-assembly_contigs.fa_assembly.RAST.CDS.1359_mRNA and bin31_SPAdes_re-assembly_contigs.fa_assembly.RAST.CDS.1716 and bin31_SPAdes_re-assembly_contigs.fa_assembly.RAST.CDS.1716_mRNA.

sedoheptulose bisphosphate bypass
- ATP + Sedoheptulose7-phosphate → ADP + H+ + Sedoheptulose 1,7-bisphosphate in the cytosol. ATP:Sedoheptulose 7-phosphate 1-phosphotransferase (EC 2.7.1.11), encoded by bin31_SPAdes_re-assembly_contigs.fa_assembly.RAST.CDS.661 and bin31_SPAdes_re-assembly_contigs.fa_assembly.RAST.CDS.986 and bin31_SPAdes_re-assembly_contigs.fa_assembly.RAST.CDS.661_mRNA and bin31_SPAdes_re-assembly_contigs.fa_assembly.RAST.CDS.1076 and bin31_SPAdes_re-assembly_contigs.fa_assembly.RAST.CDS.464_mRNA and bin31_SPAdes_re-assembly_contigs.fa_assembly.RAST.CDS.986_mRNA and bin31_SPAdes_re-assembly_contigs.fa_assembly.RAST.CDS.2083_mRNA and bin31_SPAdes_re-assembly_contigs.fa_assembly.RAST.CDS.2083 and bin31_SPAdes_re-assembly_contigs.fa_assembly.RAST.CDS.464 and bin31_SPAdes_re-assembly_contigs.fa_assembly.RAST.CDS.1076_mRNA.

Nucleotide Salvage Pathway
- H2O + TTP → PPi + 2 H+ + dTMP in the cytosol. Nucleoside triphosphate pyrophosphorylase (dttp) (EC 3.6.1.-), encoded by bin31_SPAdes_re-assembly_contigs.fa_assembly.RAST.CDS.1102 and bin31_SPAdes_re-assembly_contigs.fa_assembly.RAST.CDS.1102_mRNA.
- H2O + ATP + H+ → NH3 + ITP in the cytosol. ATP aminohydrolase (EC 3.5.4.18), no gene assigned.

Sphingolipid metabolism
- L-Serine + H+ + Palmitoyl-CoA → CoA + CO2 + 3-Dehydrosphinganine in the cytosol. Palmitoyl-CoA:L-serine C-palmitoyltransferase (decarboxylating) (EC 2.3.1.50), encoded by bin31_SPAdes_re-assembly_contigs.fa_assembly.RAST.CDS.1696_mRNA and bin31_SPAdes_re-assembly_contigs.fa_assembly.RAST.CDS.1696.

thiazole biosynthesis II (aerobic bacteria)
- ATP + C-terminal Gly-Gly residue → PPi + Adenylated-ThiS-Proteins in the cytosol. ATP:[ThiS] adenylyltransferase (EC 2.7.7.73), encoded by bin31_SPAdes_re-assembly_contigs.fa_assembly.RAST.CDS.228 and bin31_SPAdes_re-assembly_contigs.fa_assembly.RAST.CDS.228_mRNA.

pyruvate fermentation to acetate and lactate I
- NAD + CoA + Pyruvate ⇌ NADH + CO2 + Acetyl-CoA in the cytosol. pyruvate:NAD+ 2-oxidoreductase (CoA-acetylating) (EC 1.2.4.1, 1.2.1.-, 1.8.1.4, 2.3.1.12), encoded by bin31_SPAdes_re-assembly_contigs.fa_assembly.RAST.CDS.1055.

coenzyme B/coenzyme M regeneration III (coenzyme F420-dependent)
- CoM-S-S-CoB + 2 Reduced-Factor-F420 + 2 Oxidizedferredoxin → 4 H+ + CoM + HTP + 2 Oxidized-Factor-F420 + 2 Reducedferredoxin in the cytosol. [c0] (EC 1.8.98.4), encoded by bin31_SPAdes_re-assembly_contigs.fa_assembly.RAST.CDS.932_mRNA and bin31_SPAdes_re-assembly_contigs.fa_assembly.RAST.CDS.268_mRNA and bin31_SPAdes_re-assembly_contigs.fa_assembly.RAST.CDS.933_mRNA and bin31_SPAdes_re-assembly_contigs.fa_assembly.RAST.CDS.931 and bin31_SPAdes_re-assembly_contigs.fa_assembly.RAST.CDS.268 and bin31_SPAdes_re-assembly_contigs.fa_assembly.RAST.CDS.933 and bin31_SPAdes_re-assembly_contigs.fa_assembly.RAST.CDS.269 and bin31_SPAdes_re-assembly_contigs.fa_assembly.RAST.CDS.931_mRNA and bin31_SPAdes_re-assembly_contigs.fa_assembly.RAST.CDS.932 and bin31_SPAdes_re-assembly_contigs.fa_assembly.RAST.CDS.269_mRNA.

ATP biosynthesis
- ADP [cytosol] + Phosphate [cytosol] + 4 H+ [extracellular space] ⇌ H2O [cytosol] + ATP [cytosol] + 3 H+ [cytosol]. F(1)-ATPase (EC 3.6.3.14, 7.1.2.2), encoded by bin31_SPAdes_re-assembly_contigs.fa_assembly.RAST.CDS.1116_mRNA and bin31_SPAdes_re-assembly_contigs.fa_assembly.RAST.CDS.1933_mRNA and bin31_SPAdes_re-assembly_contigs.fa_assembly.RAST.CDS.1120_mRNA and bin31_SPAdes_re-assembly_contigs.fa_assembly.RAST.CDS.1930 and bin31_SPAdes_re-assembly_contigs.fa_assembly.RAST.CDS.1537 and bin31_SPAdes_re-assembly_contigs.fa_assembly.RAST.CDS.1930_mRNA and bin31_SPAdes_re-assembly_contigs.fa_assembly.RAST.CDS.2184 and bin31_SPAdes_re-assembly_contigs.fa_assembly.RAST.CDS.1119_mRNA and bin31_SPAdes_re-assembly_contigs.fa_assembly.RAST.CDS.1537_mRNA and bin31_SPAdes_re-assembly_contigs.fa_assembly.RAST.CDS.2185_mRNA and bin31_SPAdes_re-assembly_contigs.fa_assembly.RAST.CDS.1120 and bin31_SPAdes_re-assembly_contigs.fa_assembly.RAST.CDS.1119 and bin31_SPAdes_re-assembly_contigs.fa_assembly.RAST.CDS.1933 and bin31_SPAdes_re-assembly_contigs.fa_assembly.RAST.CDS.1116 and bin31_SPAdes_re-assembly_contigs.fa_assembly.RAST.CDS.2184_mRNA and bin31_SPAdes_re-assembly_contigs.fa_assembly.RAST.CDS.2185.

assimilatory sulfate reduction III
- APS + Red-Thioredoxin → AMP + H+ + Sulfite + Ox-Thioredoxin in the cytosol. adenylyl-sulfate reductase (thioredoxin) (EC 1.8.4.10), encoded by bin31_SPAdes_re-assembly_contigs.fa_assembly.RAST.CDS.714_mRNA and bin31_SPAdes_re-assembly_contigs.fa_assembly.RAST.CDS.714.

methylerythritol phosphate pathway I
- H2O + 1-Hydroxy-2-methyl-2-butenyl 4-diphosphate + Oxidized-flavodoxins ⇌ 2 H+ + 2-C-methyl-D-erythritol2-4-cyclodiphosphate + Reduced-flavodoxins in the cytosol. [c0] (EC 1.17.7.3), encoded by bin31_SPAdes_re-assembly_contigs.fa_assembly.RAST.CDS.1476 and bin31_SPAdes_re-assembly_contigs.fa_assembly.RAST.CDS.1476_mRNA.

UDP-N-acetyl-beta-L-fucosamine biosynthesis
- UDP-2-acetamido-2,6-dideoxy-beta-L-talose ⇌ UDP-2-acetamido-2,6-dideoxy-L-galactose(2-) in the cytosol. UDP-2-acetamido-2,6-dideoxy-beta-L-talose 2-epimerase (EC 5.1.3.28), encoded by bin31_SPAdes_re-assembly_contigs.fa_assembly.RAST.CDS.1906 and bin31_SPAdes_re-assembly_contigs.fa_assembly.RAST.CDS.1268_mRNA and bin31_SPAdes_re-assembly_contigs.fa_assembly.RAST.CDS.1268 and bin31_SPAdes_re-assembly_contigs.fa_assembly.RAST.CDS.1906_mRNA.

superpathway of menaquinol-8 biosynthesis II
- 1,4-Dihydroxy-6-naphthoate + UNKNOWN → Cyclic de-hypoxanthine futalosine in the cytosol. RXN-10622, encoded by bin31_SPAdes_re-assembly_contigs.fa_assembly.RAST.CDS.1675 and bin31_SPAdes_re-assembly_contigs.fa_assembly.RAST.CDS.1675_mRNA.

lipoate biosynthesis and incorporation III (Bacillus)
- Octanoyl-ACP + Gcv-H ⇌ H+ + ACP + N(6)-octanoyl-L-lysine residue in the cytosol. octanoyl:GcvH transferase (EC 2.3.1.181), encoded by bin31_SPAdes_re-assembly_contigs.fa_assembly.RAST.CDS.771 and bin31_SPAdes_re-assembly_contigs.fa_assembly.RAST.CDS.771_mRNA.

glycogen degradation I
- Phosphate + Maltotetraose ⇌ Glucose-1-phosphate + Amylotriose in the cytosol. maltodextrin phosphorylase (EC 2.4.1.1), encoded by bin31_SPAdes_re-assembly_contigs.fa_assembly.RAST.CDS.545 and bin31_SPAdes_re-assembly_contigs.fa_assembly.RAST.CDS.545_mRNA.

thiazole component of thiamine diphosphate biosynthesis I
- L-Cysteine + Sulfur-Carrier-Proteins-ThiI → L-Alanine + C15812 in the cytosol. cysteine:[ThiI sulfur-carrier protein]-L-cysteine sulfurtransferase desulfurase, encoded by bin31_SPAdes_re-assembly_contigs.fa_assembly.RAST.CDS.1728_mRNA and bin31_SPAdes_re-assembly_contigs.fa_assembly.RAST.CDS.1728 and bin31_SPAdes_re-assembly_contigs.fa_assembly.RAST.CDS.822 and bin31_SPAdes_re-assembly_contigs.fa_assembly.RAST.CDS.1443_mRNA and bin31_SPAdes_re-assembly_contigs.fa_assembly.RAST.CDS.1443 and bin31_SPAdes_re-assembly_contigs.fa_assembly.RAST.CDS.2521_mRNA and bin31_SPAdes_re-assembly_contigs.fa_assembly.RAST.CDS.2521.

aminopropanol phosphate biosynthesis II
- H+ + L-2-Amino-acetoacetate → CO2 + Aminoacetone in the cytosol. L-2-amino-3-oxobutanoate decarboxylation (spontaneous), no gene assigned.

Transport, Nuclear
- CO2 [extracellular space] ⇌ CO2 [cytosol]. CO2 transporter via diffusion, no gene assigned.

L-lysine degradation VII
- H2O2 + 2-Oxo-6-aminocaproate → H2O + CO2 + 5-Aminopentanoate in the cytosol. RXN-8243, no gene assigned.

Teichoic acid biosynthesis
- all-trans-Hexaprenyl diphosphate + Isopentenyldiphosphate → PPi + H+ + all-trans-Heptaprenyl diphosphate in the cytosol. trans-hexaprenyltranstransferase (EC 2.5.1.-, 2.5.1.30), no gene assigned.

Fatty acid synthesis
- 16 NADPH + 15 H+ + Acetoacetyl-ACP + 7 Malonyl-acyl-carrierprotein- → 8 H2O + 16 NADP + 7 CO2 + 7 ACP + Octadecanoyl-ACP in the cytosol. Fatty acid biosynthesis (n-C18:0), no gene assigned.

ophiobolin F biosynthesis
- Isopentenyldiphosphate + Geranylgeranyl diphosphate → pendp + PPi + H+ in the cytosol. geranylgeranyl-diphosphate:isopentenyl-diphosphate transtransferase (EC 2.5.1.81), no gene assigned.

Quinone Biosynthesis
- Isopentenyldiphosphate + pendp → PPi + H+ + all-trans-Hexaprenyl diphosphate in the cytosol. PPTT (EC 2.5.1.33, 2.5.1.-), no gene assigned.